Acidithiobacillus_caldus_AC_TK_SEED_model (wupeng1998/Acidithiobacillus-Ameehan): Purine metabolism
Organism: Acidithiobacillus caldus
40 reactions and 37 genes.
The model file names no subsystems; reactions are grouped by the subsystem or pathway that their identifiers have in BiGG, VMH, KEGG or MetaCyc, so a group may be only a fragment of its pathway.

1. IMP diphosphate phospho D ribosyltransferase (rxn00836_c0), EC 2.4.2.8
   PRPP + HYXN → PPi + H+ + IMP  (cytosol_0)
   Genes: fig|6666666.949552.peg.368

2. IMP:L-aspartate ligase (GDP-forming) (rxn00838_c0), EC 6.3.4.4
   GTP + L-Aspartate + IMP → Phosphate + GDP + 2 H+ + Adenylosuccinate  (cytosol_0)
   Genes: fig|6666666.949552.peg.2236

3. N6 1 2 dicarboxyethylAMP AMP lyase fumarate forming (rxn00800_c0), EC 4.3.2.2
   Adenylosuccinate ⇌ AMP + Fumarate  (cytosol_0)
   Genes: fig|6666666.949552.peg.2071 or fig|6666666.949552.peg.2071

4. 1 5 Phosphoribosyl 5 amino 4 N succinocarboxamide imidazole AMP lyase (rxn03136_c0), EC 4.3.2.2
   SAICAR ⇌ H+ + Fumarate + AICAR  (cytosol_0)
   Genes: fig|6666666.949552.peg.2071 or fig|6666666.949552.peg.2071

5. 10 Formyltetrahydrofolate 5 phosphoribosyl 5 amino 4 imidazolecarboxamide formyltransferase (rxn03137_c0), EC 2.1.2.3
   10-Formyltetrahydrofolate + AICAR ⇌ Tetrahydrofolate + FAICAR  (cytosol_0)
   Genes: (fig|6666666.949552.peg.115 or fig|6666666.949552.peg.114) and (fig|6666666.949552.peg.115 or fig|6666666.949552.peg.114)

6. 10 Formyltetrahydrofolate 5 phosphoribosylglycinamide formyltransferase (rxn03004_c0), EC 2.1.2.2
   10-Formyltetrahydrofolate + GAR ⇌ H+ + Tetrahydrofolate + N-Formyl-GAR  (cytosol_0)
   Genes: fig|6666666.949552.peg.1827 or fig|6666666.949552.peg.1827

7. 5 Phosphoribosylformylglycinamide L glutamine amido ligase ADP forming (rxn03084_c0), EC 6.3.5.3
   H2O + ATP + L-Glutamine + N-Formyl-GAR → ADP + Phosphate + L-Glutamate + H+ + 5'-Phosphoribosylformylglycinamidine  (cytosol_0)
   Genes: (fig|6666666.949552.peg.2074 or fig|6666666.949552.peg.2073) and (fig|6666666.949552.peg.2073 or fig|6666666.949552.peg.2074) and unknown gene

8. 2 Formamido N1 5 phosphoribosylacetamidine cyclo ligase ADP forming (rxn02937_c0), EC 6.3.3.1
   ATP + 5'-Phosphoribosylformylglycinamidine ⇌ ADP + Phosphate + H+ + AIR  (cytosol_0)
   Genes: fig|6666666.949552.peg.1828 or fig|6666666.949552.peg.1828

9. IMP 1,2-hydrolase (decyclizing) (rxn00832_c0), EC 2.1.2.3, 3.5.4.10
   H2O + IMP ⇌ FAICAR  (cytosol_0)
   Genes: (fig|6666666.949552.peg.115 or fig|6666666.949552.peg.114) and (fig|6666666.949552.peg.115 or fig|6666666.949552.peg.114)

10. IMP:NAD+ oxidoreductase (rxn00834_c0), EC 1.1.1.205
   H2O + NAD + IMP ⇌ NADH + H+ + XMP  (cytosol_0)
   Genes: fig|6666666.949552.peg.97

11. ATP:adenylylsulfate 3'-phosphotransferase (rxn00361_c0), EC 2.7.1.25
   ATP + APS ⇌ ADP + 3-phosphoadenylylsulfate + H+  (cytosol_0)
   Genes: fig|6666666.949552.peg.112

12. guanosine 3 5 bisdiphosphate 3 diphosphohydrolase (rxn00242_c0), EC 3.1.7.2
   H2O + Guanosine 3',5'-bis(diphosphate) → PPi + GDP  (cytosol_0)
   Genes: fig|6666666.949552.peg.1792

13. ATP:AMP phosphotransferase (rxn00097_c0), EC 2.7.4.3
   ATP + AMP + H+ ⇌ 2 ADP  (cytosol_0)
   Genes: fig|6666666.949552.peg.1378

14. ATP:deoxyguanosine 5'-phosphotransferase (rxn01444_c0), EC 2.7.1.113
   ATP + Deoxyguanosine ⇌ ADP + H+ + dGMP  (cytosol_0)
   Genes: (fig|6666666.949552.peg.102 and fig|6666666.949552.peg.102) or fig|6666666.949552.peg.102

15. ATP:(d)GMP phosphotransferase (rxn01509_c0), EC 2.7.4.12, 2.7.4.8
   ATP + H+ + dGMP ⇌ ADP + dGDP  (cytosol_0)
   Genes: fig|6666666.949552.peg.1790 or fig|6666666.949552.peg.1790

16. ATP dGDP phosphotransferase (rxn01353_c0), EC 2.7.4.6
   ATP + dGDP ⇌ ADP + dGTP  (cytosol_0)
   Genes: fig|6666666.949552.peg.2260

17. Adenosine ribohydrolase (rxn00927_c0), EC 3.2.2.1, 3.2.2.7, 3.2.2.8
   H2O + Adenosine ⇌ D-Ribose + Adenine  (cytosol_0)
   Genes: fig|6666666.949552.peg.1250

18. AMP diphosphate phospho D ribosyltransferase (rxn00139_c0), EC 2.4.2.7, 2.4.2.8
   PRPP + Adenine → PPi + AMP + H+  (cytosol_0)
   Genes: fig|6666666.949552.peg.113

19. 5 phosphoribosylamine diphosphate phospho alpha D ribosyltransferase glutamate amidating (rxn00790_c0), EC 2.4.2.14
   H2O + L-Glutamine + PRPP → PPi + L-Glutamate + H+ + 5-Phosphoribosylamine  (cytosol_0)
   Genes: fig|6666666.949552.peg.2106 or fig|6666666.949552.peg.1132

20. 5-Phospho-D-ribosylamine:glycine ligase (ADP-forming) (rxn02895_c0), EC 6.3.4.13
   ATP + Glycine + 5-Phosphoribosylamine → ADP + Phosphate + H+ + GAR  (cytosol_0)
   Genes: fig|6666666.949552.peg.116

21. ATP GDP phosphotransferase (rxn00237_c0), EC 2.7.4.6
   ATP + GDP ⇌ ADP + GTP  (cytosol_0)
   Genes: fig|6666666.949552.peg.2260

22. P1 P4 bis5 adenosyl tetraphosphate nucleotidebisphosphohydrolase (rxn00095_c0), EC 3.6.1.41
   H2O + AppppA → 2 ADP  (cytosol_0)
   Genes: fig|6666666.949552.peg.1860

23. GMP diphosphate 5 phospho alpha D ribosyltransferase (rxn00915_c0), EC 2.4.2.22, 2.4.2.7, 2.4.2.8
   PRPP + Guanine → PPi + H+ + GMP  (cytosol_0)
   Genes: fig|6666666.949552.peg.368

24. ATP GMP phosphotransferase (rxn00239_c0), EC 2.7.4.8
   ATP + H+ + GMP ⇌ ADP + GDP  (cytosol_0)
   Genes: fig|6666666.949552.peg.1790 or fig|6666666.949552.peg.1790

25. 1 5 Phosphoribosyl 5 amino 4 carboxyimidazole L aspartate ligase ADP forming (rxn03147_c0), EC 6.3.2.6
   ATP + L-Aspartate + 5'-Phosphoribosyl-4-carboxy-5-aminoimidazole → ADP + Phosphate + H+ + SAICAR  (cytosol_0)
   Genes: fig|6666666.949552.peg.2072 or fig|6666666.949552.peg.1828

26. XMP:pyrophosphate phosphoribosyltransferase (rxn01544_c0), EC 2.4.2.22, 2.4.2.8
   PRPP + XAN → PPi + H+ + XMP  (cytosol_0)
   Genes: fig|6666666.949552.peg.368

27. ATP IDP phosphotransferase (rxn00515_c0), EC 2.7.4.6
   ATP + IDP ⇌ ADP + ITP  (cytosol_0)
   Genes: fig|6666666.949552.peg.2260

28. Ureidoglycine aminohydrolase (rxn03842_c0), EC 3.5.3.-, 3.5.3.26
   H2O + Ureidoglycine ⇌ NH3 + Ureidoglycolate  (cytosol_0)
   Genes: fig|6666666.949552.peg.1650

29. ATP:deoxyadenosine 5'-phosphotransferase (rxn01508_c0), EC 2.7.1.76
   ATP + Deoxyadenosine ⇌ ADP + H+ + dAMP  (cytosol_0)
   Genes: fig|6666666.949552.peg.102 and fig|6666666.949552.peg.102

30. ATP dAMP phosphotransferase (rxn01127_c0), EC 2.7.4.11, 2.7.4.3
   ATP + H+ + dAMP ⇌ ADP + dADP  (cytosol_0)
   Genes: fig|6666666.949552.peg.1378

31. ATP dADP phosphotransferase (rxn00839_c0), EC 2.7.4.6
   ATP + dADP ⇌ ADP + dATP  (cytosol_0)
   Genes: fig|6666666.949552.peg.2260

32. 2 Deoxyadenosine 5 diphosphate oxidized thioredoxin 2 oxidoreductase (rxn05231_c0), EC 1.17.4.1
   ADP + trdrd → H2O + dADP + trdox  (cytosol_0)
   Genes: fig|6666666.949552.peg.476 or fig|6666666.949552.peg.475

33. ATP GTP 3 diphosphotransferase (rxn00303_c0), EC 2.7.6.5
   ATP + GTP ⇌ AMP + 2 H+ + Guanosine 5'-triphosphate,3'-diphosphate  (cytosol_0)
   Genes: fig|6666666.949552.peg.1792

34. ATP diphosphate lyase cyclizing 3 5 cyclic AMP forming (rxn00065_c0), EC 4.6.1.1
   ATP → PPi + H+ + cAMP  (cytosol_0)
   Genes: fig|6666666.949552.peg.2415 or fig|6666666.949552.peg.2415

35. Urea amidohydrolase (rxn00101_c0), EC 3.5.1.5
   H2O + 2 H+ + Urea → CO2 + 2 NH3  (cytosol_0)
   Genes: (fig|6666666.949552.peg.622 and fig|6666666.949552.peg.623 and fig|6666666.949552.peg.621) or (fig|6666666.949552.peg.625 and fig|6666666.949552.peg.624 and fig|6666666.949552.peg.626 and unknown gene) or fig|6666666.949552.peg.1628

36. ATP:adenosine 5'-phosphotransferase (rxn00134_c0), EC 2.7.1.20, 2.7.1.74
   ATP + Adenosine ⇌ ADP + AMP + H+  (cytosol_0)
   Genes: fig|6666666.949552.peg.798

37. 2 Deoxyguanosine 5 diphosphate oxidized thioredoxin 2 oxidoreductase (rxn05233_c0), EC 1.17.4.1
   GDP + trdrd → H2O + dGDP + trdox  (cytosol_0)
   Genes: fig|6666666.949552.peg.476 or fig|6666666.949552.peg.475

38. 5-Hydroxyisourate amidohydrolase (rxn04453_c0), EC 3.5.2.17
   H2O + 5-Hydroxyisourate → H+ + 5-Hydroxy-2-oxo-4-ureido-2,5-dihydro-1H-imidazole-5-carboxylate  (cytosol_0)
   Genes: fig|6666666.949552.peg.727 or fig|6666666.949552.peg.844

39. rxn04457 (rxn04457_c0)
   5-Hydroxy-2-oxo-4-ureido-2,5-dihydro-1H-imidazole-5-carboxylate → CO2 + (R)-Allantoin  (cytosol_0)
   Genes: unknown gene

40. rxn03323 (rxn03323_c0), EC 3.5.3.-
   H2O + 2 H+ + 5-Ureido-4-imidazole carboxylate ⇌ CO2 + NH3 + 5-Amino-4-imidazole carboxylate  (cytosol_0)
   Genes: fig|6666666.949552.peg.1650